437897.506 (emmamglass/ProbioticsAndWomensHealth): Transport
Organism: Megamonas funiformis
43 reactions.
The model file names no subsystems; reactions are grouped by the subsystem or pathway that their identifiers have in BiGG, VMH, KEGG or MetaCyc, so a group may be only a fragment of its pathway.

1. Chloride/Proton Antiport
   2 Cl- [extracellular] + H+ [extracellular] <=> H+ [cytosol] + 2 Cl- [cytosol]

2. Rxnbwi-115367.Ce
   Co2+ [extracellular] + H2O [extracellular] + ATP [cytosol] <=> ADP [cytosol] + Phosphate [cytosol] + H+ [cytosol] + Co2+ [cytosol]

3. Fructose-6-phosphate transport via phosphate antiport
   D-fructose-6-phosphate [extracellular] + 2 Phosphate [extracellular] <=> 2 Phosphate [cytosol] + D-fructose-6-phosphate [cytosol]

4. D-Fructose 6-phosphate transport via proton symport
   H+ [extracellular] + D-fructose-6-phosphate [extracellular] <=> H+ [cytosol] + D-fructose-6-phosphate [cytosol]

5. D-fructose transport via diffusion (extracellular to periplasm)
   D-Fructose [extracellular] <=> D-Fructose [cytosol]

6. tryptophan uptake
   L-Tryptophan [extracellular] <=> L-Tryptophan [cytosol]

7. Light_rxn_1
   2 NADPH [cytosol] + O2 [cytosol] + 14 H+ [cytosol] => 2 H2O [extracellular] + 2 NADP [cytosol] + 12 H+ [extracellular]

8. Cotransport of L-histidine and H+
   2 L-Histidine [extracellular] + 2 H+ [extracellular] <=> 2 H+ [cytosol] + 2 L-Histidine [cytosol]

9. Mg2+-Importing Atpase, EC 3.6.3.2, 7.2.2.m
   H2O [extracellular] + ATP [cytosol] + Mg [extracellular] => ADP [cytosol] + Phosphate [cytosol] + H+ [cytosol] + Mg [cytosol]

10. Trans-Rxnavi-26458.Ce.Brachyexp.Deoxycytidine_Deoxycytidine
   Deoxycytidine [extracellular] <=> Deoxycytidine [cytosol]

11. TRANS-RXN-227.cm
   Citrulline [extracellular] <=> Citrulline [cytosol]

12. Trans-Rxnbwi-115362.Ce.Maizeexp.Val_Val
   L-Valine [extracellular] <=> L-Valine [cytosol]

13. Cotransport of L-leucine and H+
   2 L-Leucine [extracellular] + 2 H+ [extracellular] <=> 2 H+ [cytosol] + 2 L-Leucine [cytosol]

14. Riboflavin permease
   Riboflavin [extracellular] <=> Riboflavin [cytosol]

15. Cotransport of L-phenylalanine and H+
   2 L-Phenylalanine [extracellular] + 2 H+ [extracellular] <=> 2 L-Phenylalanine [cytosol] + 2 H+ [cytosol]

16. Abc-Type Manganese Permease Complex, EC 3.6.3.35, 3.A.1.15.-, 7.2.2.c
   Mn2+ [extracellular] + H2O [extracellular] + ATP [cytosol] <=> Mn2+ [cytosol] + ADP [cytosol] + Phosphate [cytosol] + H+ [cytosol]

17. Phosphate-Transporting Atpase, EC 3.6.3.27, 3.A.1.7.-, 7.3.2.1
   H2O [extracellular] + Phosphate [extracellular] + ATP [cytosol] => ADP [cytosol] + 2 Phosphate [cytosol] + H+ [cytosol]

18. calcium efflux  via ABC system, EC 3.6.3.-, 3.6.3.8, 7.2.2.h
   H2O [extracellular] + ATP [cytosol] + Ca2+ [extracellular] <=> Ca2+ [cytosol] + ADP [cytosol] + Phosphate [cytosol] + H+ [cytosol]

19. JM_Cre_733
   Oxaloacetate [extracellular] + H+ [extracellular] + Citrate [extracellular] <=> Oxaloacetate [cytosol] + H+ [cytosol] + Citrate [cytosol]

20. adenosine transport via diffusion (extracellular to periplasm)
   Adenosine [extracellular] <=> Adenosine [cytosol]

21. Cotransport of L-methionine and H+
   2 L-Methionine [extracellular] + 2 H+ [extracellular] <=> 2 L-Methionine [cytosol] + 2 H+ [cytosol]

22. Biotin ABC transporter
   BIOT [extracellular] + H2O [extracellular] + ATP [cytosol] => ADP [cytosol] + Phosphate [cytosol] + H+ [cytosol] + BIOT [cytosol]

23. Sulfite Reductase (methylmenaquinone)
   Sulfite [extracellular] + 3 methymenaquinol 7 [extracellular] <=> 3 methylmenaquinone 7 [cytosol] + 3 H2O [cytosol] + H2S [cytosol]

24. Tetrathionate Reductase
   Tetrathionate [extracellular] + methymenaquinol 7 [extracellular] <=> 2 H2S2O3 [cytosol] + methylmenaquinone 7 [cytosol]

25. Folate Transport (Plasma Membrane)
   Folate [extracellular] <=> Folate [cytosol]

26. Oxaloacetate Decarboxylase (na pump)
   Oxaloacetate [extracellular] + H+ [extracellular] + 2 Na+ [extracellular] <=> CO2 [cytosol] + Pyruvate [cytosol] + 2 Na+ [cytosol]

27. Vitamin B6 Transport (Plasma Membrane)
   Pyridoxol [extracellular] <=> Pyridoxol [cytosol]

28. Thiamine Transport Via Abc System, EC 7.6.2.p
   Thiamin [extracellular] + H2O [extracellular] + ATP [cytosol] => ADP [cytosol] + Phosphate [cytosol] + H+ [cytosol] + Thiamin [cytosol]

29. Nicotinamide Transport
   Nicotinamide [extracellular] <=> Nicotinamide [cytosol]

30. sulfate transport exchange via proton symport
   H+ [extracellular] + Sulfite [extracellular] <=> H+ [cytosol] + Sulfite [cytosol]

31. sodium independent glutamine/arginine exchange
   L-Arginine [extracellular] + L-Glutamine [extracellular] <=> L-Arginine [cytosol] + L-Glutamine [cytosol]

32. Cotransport of L-alanine and H+
   2 L-Alanine [extracellular] + 2 H+ [extracellular] <=> 2 L-Alanine [cytosol] + 2 H+ [cytosol]

33. L-tyrosine transport via diffusion (extracellular to periplasm)
   L-Tyrosine [extracellular] <=> L-Tyrosine [cytosol]

34. Light_rxn_2
   3 ADP [cytosol] + 3 Phosphate [extracellular] + 14 H+ [extracellular] <=> 3 H2O [cytosol] + 3 ATP [cytosol] + 11 H+ [cytosol]

35. Trans-Rxnbwi-115637.Ce.Maizeexp.Ile_Ile
   H+ [extracellular] + L-Isoleucine [extracellular] <=> H+ [cytosol] + L-Isoleucine [cytosol]

36. Aspartate transport via proton symport (2 H) (periplasm)
   L-Aspartate [extracellular] + 2 H+ [extracellular] <=> L-Aspartate [cytosol] + 2 H+ [cytosol]

37. L-Lysine Transport Out Via Proton Antiport Reversible
   L-Lysine [extracellular] + H+ [extracellular] <=> L-Lysine [cytosol] + H+ [cytosol]

38. Trans-Rxnbwi-115637.Ce.Maizeexp.Asn_Asn
   H+ [extracellular] + L-Asparagine [extracellular] <=> H+ [cytosol] + L-Asparagine [cytosol]

39. Cotransport of L-glycine and H+
   2 Glycine [extracellular] + 2 H+ [extracellular] <=> 2 Glycine [cytosol] + 2 H+ [cytosol]

40. -
   L-Glutamate [extracellular] + L-Proline [extracellular] <=> L-Glutamate [cytosol] + L-Proline [cytosol]

41. Trans-Rxnbwi-115637.Ce.Maizeexp.Thr_Thr
   H+ [extracellular] + L-Threonine [extracellular] <=> H+ [cytosol] + L-Threonine [cytosol]

42. Cotransport of L-cysteine and H+
   2 H+ [extracellular] + 2 L-Cysteine [extracellular] <=> 2 H+ [cytosol] + 2 L-Cysteine [cytosol]

43. Cotransport of L-serine and H+
   2 L-Serine [extracellular] + 2 H+ [extracellular] <=> 2 L-Serine [cytosol] + 2 H+ [cytosol]